Path2Models BMID000000140341: Ethylbenzene degradation
Organism: Yersinia pestis biovar Microtus str. 91001
2 reactions and 4 genes.
The model assigns no subsystems; reactions are grouped by the KEGG pathway of their KEGG reaction, so a group may be only a fragment of its pathway. Arrows are two-way because the pipeline did not curate directions.

1. R05506 (MNXR59866_i), EC 2.3.1.-, 2.3.1.16
   CoA + 3-oxo-3-phenylpropionyl-CoA <-> acetyl-CoA(4-) + benzoyl-CoA  (intracellular)
   Genes: YP_2418 or YP_3281 or YP_3291

2. R05440 (MNXR16109_i), EC 1.14.12.-
   H(+) + NADH(2-) + ethylbenzene + dioxygen <-> cis-1,2-dihydro-3-ethylcatechol + NAD(+)  (intracellular)
   Genes: YP_3514

Genes: YP_2418, YP_3281, YP_3291, YP_3514